Pyrimidine synthesis in Bacteroides salyersiae ERR1022329
Subsystem of AGORA2 Bacteroides salyersiae ERR1022329, a genome-scale metabolic model of Bacteroides salyersiae ERR1022329, version 2.01. It holds 12 reactions and 19 genes.

1. Carbamoyl-Phosphate Synthase (Glutamine-Hydrolysing), EC 6.3.5.5
   2 ATP + L-glutamine + H2O + Bicarbonate → 2 ADP + Carbamoyl phosphate + L-glutamate + 2 H+ + phosphate  (cytosol)
   Genes: ERR1022329.contigs.RAST.CDS.1180 and (ERR1022329.contigs.RAST.CDS.316 or ERR1022329.contigs.RAST.CDS.1179)

2. aspartate carbamoyltransferase, EC 2.1.3.2
   L-aspartate + Carbamoyl phosphate → N-Carbamoyl-L-aspartate + H+ + phosphate  (cytosol)
   Genes: ERR1022329.contigs.RAST.CDS.2461 or ERR1022329.contigs.RAST.CDS.2460

3. Dihydroorotase, EC 3.5.2.3
   (S)-dihydroorotate + H2O ⇌ N-Carbamoyl-L-aspartate + H+  (cytosol)
   Genes: ERR1022329.contigs.RAST.CDS.914

4. CTP Synthase (Glutamine), EC 6.3.4.2
   ATP + L-glutamine + H2O + UTP → ADP + CTP + L-glutamate + 2 H+ + phosphate  (cytosol)
   Genes: ERR1022329.contigs.RAST.CDS.3982

5. dihydoorotic acid dehydrogenase (quinone8), EC 1.3.5.2
   (S)-dihydroorotate + Ubiquinone-8 → Orotate + Ubiquinol-8  (cytosol)
   Genes: ERR1022329.contigs.RAST.CDS.4126 and ERR1022329.contigs.RAST.CDS.4125

6. Orotidine-5-phosphate pyrophosphate phosphoribosyltransferase, EC 2.4.2.10
   Orotate + 5-Phospho-alpha-D-ribose 1-diphosphate → Orotidine 5-phosphate + Diphosphate  (cytosol)
   Genes: ERR1022329.contigs.RAST.CDS.761

7. Orotidine-5-Phosphate Decarboxylase, EC 4.1.1.23
   H+ + Orotidine 5-phosphate → CO2 + UMP  (cytosol)
   Genes: ERR1022329.contigs.RAST.CDS.2821

8. dihydroorotic acid (menaquinone-8), EC 1.3.5.2
   (S)-dihydroorotate + Menaquinone 8 → Menaquinol 8 + Orotate  (cytosol)
   Genes: ERR1022329.contigs.RAST.CDS.4125 and ERR1022329.contigs.RAST.CDS.4126

9. Uridine Kinase (ATP:Uridine), EC 2.7.1.213, 2.7.1.48
   ATP + Uridine → ADP + H+ + UMP  (cytosol)
   Genes: ERR1022329.contigs.RAST.CDS.956 or ERR1022329.contigs.RAST.CDS.2229

10. uridine kinase (GTP:Uridine), EC 2.7.1.48
   GTP + Uridine → GDP + H+ + UMP  (cytosol)
   Genes: ERR1022329.contigs.RAST.CDS.956 or ERR1022329.contigs.RAST.CDS.2229

11. uridine kinase (ITP:Uridine), EC 2.7.1.48
   ITP(3-) + Uridine → H+ + IDP(3-) + UMP  (cytosol)
   Genes: ERR1022329.contigs.RAST.CDS.956 or ERR1022329.contigs.RAST.CDS.2229

12. yUMP synthetase, EC 4.2.1.70
   alpha-D-Ribose 5-phosphate + uracil ⇌ H2O + Pseudouridine 5-phosphate  (cytosol)
   Genes: (ERR1022329.contigs.RAST.CDS.2375 and ERR1022329.contigs.RAST.CDS.2838) or (unknown gene and ERR1022329.contigs.RAST.CDS.2062 and unknown gene and ERR1022329.contigs.RAST.CDS.1458 and ERR1022329.contigs.RAST.CDS.782 and ERR1022329.contigs.RAST.CDS.4034)